Alginate biosynthesis in Pseudomonas putida KT2440
Subsystem of iJN1411final (janisshin/fitPerturbData), a genome-scale metabolic model of Pseudomonas putida KT2440. It holds 40 reactions and 23 genes.

- dTTP + D Glucose 1 phosphate + H => dTDPglucose + Diphosphate in the cytosol. glucose 1 phosphate thymidylyltransferase (EC 2.7.7.24), encoded by PP_1783.
- dTDPglucose => dTDP 4 dehydro 6 deoxy D glucose + H2O in the cytosol. dTDPglucose 4 6 dehydratase (EC 4.2.1.46), encoded by PP_1785.
- dTDP 4 dehydro 6 deoxy D glucose => dTDP 4 dehydro 6 deoxy L mannose in the cytosol. dTDP 4 dehydrorhamnose 3 5 epimerase (EC 5.1.3.13), encoded by PP_0265 or PP_1782.
- dTDP 4 dehydro 6 deoxy L mannose + H + Nicotinamide adenine dinucleotide phosphate reduced => dTDP L rhamnose + NADP+ in the cytosol. dTDP 4 dehydrorhamnose reductase (EC 1.1.1.133), encoded by PP_1784 or PP_0500.
- GDP D mannose + H2O + 2 NAD+ => GDP D mannuronate + 3 H + 2 Nicotinamide adenine dinucleotide reduced in the cytosol. GDP mannose 6 dehydrogenase (EC 1.1.1.132), encoded by PP_1288.
- GDP D mannose => GDP 4 dehydro 6 deoxy D mannose + H2O in the cytosol. GDP D mannose dehydratase (EC 4.2.1.47), encoded by PP_1799.
- GDP + H + D Mannose 1 phosphate => GDP D mannose + Phosphate in the cytosol. mannose 1 phosphate guanylyltransferase GDP (EC 2.7.7.22), encoded by PP_1277 or PP_1776.
- 5 GDP D mannuronate [cytosol] + H2O [cytosol] => 5 GDP [cytosol] + 5 H [periplasm] + Prealginate KT2440 beta 1 4 linked copolymers of beta D mannuronic acid 5 units [periplasm]. Prealginate biosynthesis from KT2440, encoded by PP_1286 and PP_1287 and PP_1285 and PP_1282.
- Acetyl CoA [cytosol] + Prealginate KT2440 beta 1 4 linked copolymers of beta D mannuronic acid 5 units [periplasm] => CoA [cytosol] + polymer 5 units of D mannuronate 1units acetylated [periplasm]. O Acetylation of Alginate 2 units acetyl coa dependent, encoded by PP_1278 and PP_1280 and PP_1279.
- polymer 5 units of D mannuronate 1units acetylated <=> alginate 1 units of acetylated D mannuronate and 4 units of L guluronate in the periplasm. Alginate C5 mannuronate epimerase, encoded by PP_1283.
- alginate 1 units of acetylated D mannuronate and 4 units of L guluronate [periplasm] => alginate 1 units of acetylated D mannuronate and 4 units of L guluronate [extra_organism]. Alginate secretion AlgE dependent, encoded by PP_1284.
- 2 Acetyl CoA [cytosol] + Prealginate KT2440 beta 1 4 linked copolymers of beta D mannuronic acid 5 units [periplasm] => 2 CoA [cytosol] + polymer 5 units of D mannuronate 2 units acetylated [periplasm]. O Acetylation of Alginate 2 units acetyl coa dependent, encoded by PP_1280 and PP_1279.
- polymer 5 units of D mannuronate 2 units acetylated <=> alginate 2 units of acetylated D mannuronate and 3 units of L guluronate in the periplasm. Alginate C5 mannuronate epimerase, encoded by PP_1283.
- alginate 2 units of acetylated D mannuronate and 3 units of L guluronate [periplasm] => alginate 2 units of acetylated D mannuronate and 3 units of L guluronate [extra_organism]. Alginate secretion AlgE dependent, encoded by PP_1284.
- 3 Acetyl CoA [cytosol] + Prealginate KT2440 beta 1 4 linked copolymers of beta D mannuronic acid 5 units [periplasm] => 3 CoA [cytosol] + polymer 5 units of D mannuronate 3 units acetylated [periplasm]. O Acetylation of Alginate 3 units acetyl coa dependent, encoded by PP_1278 and PP_1280 and PP_1279.
- polymer 5 units of D mannuronate 3 units acetylated <=> alginate 3 units of acetylated D mannuronate and 2 units of L guluronate in the periplasm. Alginate C5 mannuronate epimerase, encoded by PP_1283.
- alginate 3 units of acetylated D mannuronate and 2 units of L guluronate [periplasm] => alginate 3 units of acetylated D mannuronate and 2 units of L guluronate [extra_organism]. Alginate secretion AlgE dependent, encoded by PP_1284.
- 4 Acetyl CoA [cytosol] + Prealginate KT2440 beta 1 4 linked copolymers of beta D mannuronic acid 5 units [periplasm] => 4 CoA [cytosol] + polymer 5 units of D mannuronate 4 units acetylated [periplasm]. O Acetylation of Alginate 4 units acetyl coa dependent, encoded by PP_1278 and PP_1280 and PP_1279.
- polymer 5 units of D mannuronate 4 units acetylated <=> alginate 4 units of acetylated D mannuronate and one unit of L guluronate in the periplasm. Alginate C5 mannuronate epimerase, encoded by PP_1283.
- alginate 4 units of acetylated D mannuronate and one unit of L guluronate [periplasm] => alginate 4 units of acetylated D mannuronate and one unit of L guluronate [extra_organism]. Alginate secretion AlgE dependent, encoded by PP_1284.
- 5 Acetyl CoA [cytosol] + Prealginate KT2440 beta 1 4 linked copolymers of beta D mannuronic acid 5 units [periplasm] => 5 CoA [cytosol] + Alginate 5 units of D mannuronate completelly acetylated [periplasm]. O Acetylation of Alginate 5 units acetyl coa dependent, encoded by PP_1278 and PP_1280 and PP_1279.
- Alginate 5 units of D mannuronate completelly acetylated [periplasm] => Alginate 5 units of D mannuronate completelly acetylated [extra_organism]. Alginate secretion AlgE dependent, encoded by PP_1284.
- Prealginate KT2440 beta 1 4 linked copolymers of beta D mannuronic acid 5 units <=> beta 1 4 glycosidic 4 beta D mannuronic 1 L guluronic acid in the periplasm. Alginate C5 mannuronate epimerase, encoded by PP_1283.
- beta 1 4 glycosidic 4 beta D mannuronic 1 L guluronic acid [periplasm] => beta 1 4 glycosidic 4 beta D mannuronic 1 L guluronic acid [extra_organism]. Alginate secretion AlgE dependent, encoded by PP_1284.
- Prealginate KT2440 beta 1 4 linked copolymers of beta D mannuronic acid 5 units <=> beta 1 4 glycosidic 3 beta D mannuronic 2 L guluronic acid in the periplasm. Alginate C5 mannuronate epimerase, encoded by PP_1283.
- beta 1 4 glycosidic 3 beta D mannuronic 2 L guluronic acid [periplasm] => beta 1 4 glycosidic 3 beta D mannuronic 2 L guluronic acid [extra_organism]. Alginate secretion AlgE dependent, encoded by PP_1284.
- Prealginate KT2440 beta 1 4 linked copolymers of beta D mannuronic acid 5 units <=> beta 1 4 glycosidic 2 beta D mannuronic 3 L guluronic acid in the periplasm. Alginate C5 mannuronate epimerase, encoded by PP_1283.
- beta 1 4 glycosidic 2 beta D mannuronic 3 L guluronic acid [periplasm] => beta 1 4 glycosidic 2 beta D mannuronic 3 L guluronic acid [extra_organism]. Alginate secretion AlgE dependent, encoded by PP_1284.
- Prealginate KT2440 beta 1 4 linked copolymers of beta D mannuronic acid 5 units <=> beta 1 4 glycosidic 1 beta D mannuronic 4 L guluronic acid in the periplasm. Alginate C5 mannuronate epimerase, encoded by PP_1283.
- beta 1 4 glycosidic 1 beta D mannuronic 4 L guluronic acid [periplasm] => beta 1 4 glycosidic 1 beta D mannuronic 4 L guluronic acid [extra_organism]. Alginate secretion AlgE dependent, encoded by PP_1284.
- Prealginate KT2440 beta 1 4 linked copolymers of beta D mannuronic acid 5 units <=> Prealginate KT2440 beta 1 4 linked copolymers of b L guluronic acid 5 units in the periplasm. Alginate C5 mannuronate epimerase, encoded by PP_1283.
- Prealginate KT2440 beta 1 4 linked copolymers of b L guluronic acid 5 units [periplasm] => Prealginate KT2440 beta 1 4 linked copolymers of b L guluronic acid 5 units [extra_organism]. Alginate secretion AlgE dependent, encoded by PP_1284.
- 4 H2O + Prealginate KT2440 beta 1 4 linked copolymers of beta D mannuronic acid 5 units => 5 D Mannuronate in the periplasm. alginate lyase (EC 4.2.2.3), encoded by PP_1281.
- D Mannuronate [periplasm] => D Mannuronate [extra_organism]. Alginate secretion AlgE dependent, encoded by PP_1284.
- H2O + Prealginate KT2440 beta 1 4 linked copolymers of beta D mannuronic acid 5 units => dimmer of D mannuronate + trimmer of D mannuronate in the periplasm. alginate lyase (EC 4.2.2.3), encoded by PP_1281.
- dimmer of D mannuronate [periplasm] => dimmer of D mannuronate [extra_organism]. Alginate secretion AlgE dependent, encoded by PP_1284.
- trimmer of D mannuronate [periplasm] => trimmer of D mannuronate [extra_organism]. Alginate secretion AlgE dependent, encoded by PP_1284.
- D Mannose 1 phosphate <=> D Mannose 6 phosphate in the cytosol. phosphomannomutase (EC 5.4.2.8), encoded by PP_1777 or PP_5288.
- D Mannose 6 phosphate <=> D Fructose 6 phosphate in the cytosol. mannose 6 phosphate isomerase (EC 5.3.1.8), encoded by PP_1277 or PP_1776.
- GDP 4 dehydro 6 deoxy D mannose + H + Nicotinamide adenine dinucleotide phosphate reduced => GDP D rhamnose + NADP+ in the cytosol. GDP 4 dehydro 6 deoxy D mannose reductase, encoded by PP_1800.

Genes: PP_1278, PP_1280, PP_1279, PP_1283, PP_1281, PP_1284, PP_1783, PP_1288, PP_1799, PP_1277, PP_1776, PP_1286, PP_1287, PP_1285, PP_1282, PP_1777, PP_5288, PP_1800, PP_0265, PP_1782, PP_1784, PP_0500, PP_1785